One subsystem of MegaModel for ASV10516 from 3 GCFs (ModelSEED/ProjectNotebooks), a genome-scale metabolic model of an organism or community that the file does not name: 14 reactions and 11 genes.
The model file names no subsystems; reactions are grouped by the subsystem or pathway that their identifiers have in BiGG, VMH, KEGG or MetaCyc, so a group may be only a fragment of its pathway.

1. 2-Deoxy-D-ribose-5-phosphate acetaldehyde-lyase, EC 4.1.2.4
   2-deoxy-D-ribose 5-phosphate(2-) ⇌ Glyceraldehyde 3-phosphate + Acetaldehyde  (cytosol)
   Genes: CVAR_RS14325
   MetaNetX MNXR50871

2. Transaldolase, EC 2.2.1.2
   Glyceraldehyde 3-phosphate + Sedoheptulose 7-phosphate ⇌ D-Erythrose 4-phosphate + D-Fructose 6-phosphate  (cytosol)
   Genes: CVAR_RS07780
   KEGG R01827; MetaNetX MNXR104715

3. Sedoheptulose 1,7-bisphosphate D-glyceraldehyde-3-phosphate-lyase, EC 4.1.2.13
   Sedoheptulose 1,7-bisphosphate ⇌ Dihydroxyacetone phosphate + D-Erythrose 4-phosphate  (cytosol)
   Genes: CVAR_RS02110
   MetaNetX MNXR2186

4. Transketolase, EC 2.2.1.1
   D-Erythrose 4-phosphate + D-xylulose 5-phosphate(2-) ⇌ D-Fructose 6-phosphate + Glyceraldehyde 3-phosphate  (cytosol)
   Genes: CVAR_RS07775
   KEGG R01830; MetaNetX MNXR104869

5. Transketolase, EC 2.2.1.1
   alpha-D-Ribose 5-phosphate + D-xylulose 5-phosphate(2-) ⇌ Glyceraldehyde 3-phosphate + Sedoheptulose 7-phosphate  (cytosol)
   Genes: CVAR_RS07775
   MetaNetX MNXR104868

6. ATPSedoheptulose 7-phosphate 1-phosphotransferase, EC 2.7.1.11
   Sedoheptulose 7-phosphate + ATP → ADP + H+ + Sedoheptulose 1,7-bisphosphate  (cytosol)
   Genes: CVAR_RS09440
   MetaNetX MNXR4174

7. Glucose 6-Phosphate Dehydrogenase, EC 1.1.1.363, 1.1.1.49
   D-Glucose 6-phosphate + NADP+ ⇌ 6-phospho-D-glucono-1,5-lactone + H+ + NADPH  (cytosol)
   Genes: CVAR_RS07785
   Rhea 15844; KEGG R00835; MetaNetX MNXR99907

8. beta-D-Glucose-6-phosphateNADP+ 1-oxoreductase, EC 1.1.1.49
   beta-D-glucose 6-phosphate + NADP+ ⇌ 6-phospho-D-glucono-1,5-lactone + H+ + NADPH  (cytosol)
   Genes: CVAR_RS07785
   MetaNetX MNXR2456

9. 6-Phosphogluconolactonase, EC 3.1.1.31
   6-phospho-D-glucono-1,5-lactone + H2O → 6-Phospho-D-gluconate + H+  (cytosol)
   Genes: CVAR_RS07795
   Rhea 12559; KEGG R02035; MetaNetX MNXR102539

10. Phosphogluconate Dehydrogenase, EC 1.1.1.351, 1.1.1.44
   6-Phospho-D-gluconate + NADP+ → CO2 + NADPH + D-ribulose 5-phosphate(2-)  (cytosol)
   Genes: CVAR_RS06965
   Rhea 10119; KEGG R01528; MetaNetX MNXR100389

11. Ribulose 5-Phosphate 3-Epimerase, EC 5.1.3.1
   D-ribulose 5-phosphate(2-) ⇌ D-xylulose 5-phosphate(2-)  (cytosol)
   Genes: CVAR_RS07870
   KEGG R01529; MetaNetX MNXR104083

12. Ribose-5-Phosphate Isomerase, EC 5.3.1.6
   alpha-D-Ribose 5-phosphate ⇌ D-ribulose 5-phosphate(2-)  (cytosol)
   Genes: CVAR_RS04385
   MetaNetX MNXR104084

13. phosphogluconate dehydrogenase, NAD-dependent
   6-Phospho-D-gluconate + NAD+ → CO2 + NADH + D-ribulose 5-phosphate(2-)  (cytosol)
   Genes: CVAR_RS06965
   MetaNetX MNXR22552

14. alpha-D-Glucose 6-phosphate ketol-isomerase, EC 5.3.1.9
   D-Glucose 6-phosphate ⇌ beta-D-glucose 6-phosphate  (cytosol)
   Genes: CVAR_RS03605
   MetaNetX MNXR69084

Genes: CVAR_RS14325, CVAR_RS02110, CVAR_RS07785, CVAR_RS03605, CVAR_RS06965, CVAR_RS09440, CVAR_RS07795, CVAR_RS07870, CVAR_RS04385, CVAR_RS07780, CVAR_RS07775

Subsystem: Pentose phosphate pathway